Lachnobacterium_bovis_NK4B19_[LacbovNK4B19_FD]-draft (thh32/MiMiC2): dipicolinate biosynthesis
Organism: Lachnobacterium bovis NK4B19
3 reactions and 3 genes.

1. ATP:L-aspartate 4-phosphotransferase, EC 2.7.2.4
   ATP + L-Aspartate ⇌ ADP + 4-Phospho-L-aspartate  (cytosol)

2. L-Aspartate-4-semialdehyde:NADP+ oxidoreductase (phosphorylating), EC 1.2.1.11
   Phosphate + NADP + L-Aspartate4-semialdehyde ⇌ H+ + 4-Phospho-L-aspartate + NADPH  (cytosol)
   Genes: scaffold00007_5205_4153

3. L-Aspartate-4-semialdehyde hydro-lyase (adding pyruvate and cyclizing), EC 4.3.3.7, 4.2.1.52
   Pyruvate + L-Aspartate4-semialdehyde → H2O + H+ + (2S,4S)-4-Hydroxy-2,3,4,5-tetrahydrodipicolinate  (cytosol)
   Genes: scaffold00001_69282_68431 or scaffold00009_59546_58680

Genes: scaffold00007_5205_4153, scaffold00001_69282_68431, scaffold00009_59546_58680